Cardiolipin Biosynthesis CL(16:1(11Z)/16:1(11Z)/16:1(11Z)/20:1(13Z)) (PW012637)

Organism: Saccharomyces cerevisiae S288C
Source: YMDB

Reactions of these enzymes among the pathway's metabolites:
1. PA(16:1(11Z)/16:1(11Z)) + Hydrogen Ion + Cytidine triphosphate => Pyrophosphate + CDP-DG(16:1(11Z)/16:1(11Z)); enzyme: Phosphatidate cytidylyltransferase (CDS1), Phosphatidate cytidylyltransferase, mitochondrial (TAM41)
2. CDP-DG(16:1(11Z)/16:1(11Z)) + Glycerol 3-phosphate => PGP(16:1(11Z)/16:1(11Z)) + Hydrogen Ion + Cytidine monophosphate; enzyme: CDP-diacylglycerol--glycerol-3-phosphate 3-phosphatidyltransferase (PGS1)
3. PGP(16:1(11Z)/16:1(11Z)) + Water => Phosphate + PG(16:1(11Z)/16:1(11Z)); enzyme: Phosphatidylglycerophosphatase GEP4, mitochondrial (GEP4)
4. PG(16:1(11Z)/16:1(11Z)) + CDP-DG(16:1(11Z)/20:1(13Z)) => Cytidine monophosphate + Hydrogen Ion + CL(16:1(11Z)/16:1(11Z)/16:1(11Z)/20:1(13Z)); enzyme: Cardiolipin synthase (CRD1)
5. CL(16:1(11Z)/16:1(11Z)/16:1(11Z)/20:1(13Z)) => 1-MLCL(0:0/16:0/16:0/16:0); enzyme: Cld1p (N1P9W4)
6. 2-MLCL(16:0/16:0/16:0/0:0) => CL(16:1(11Z)/16:1(11Z)/16:1(11Z)/20:1(13Z)); enzyme: Taz1p (N1NWI7)

Proteins:
Probable 1-acyl-sn-glycerol-3-phosphate acyltransferase (SLC1, YDL052C, P33333); Glycerol-3-phosphate O-acyltransferase 1 (GPT1, YBL011W, P32784); Glycerol-3-phosphate O-acyltransferase 2 (GPT2, YKR067W, P36148); Lysophospholipid acyltransferase (ALE1, YOR175C, Q08548); CDP-diacylglycerol--glycerol-3-phosphate 3-phosphatidyltransferase (PGS1, YCL004W, P25578); Phosphatidate cytidylyltransferase (CDS1, YBR029C, P38221); Cardiolipin synthase (CRD1, YDL142C, Q07560); Lipase 5 (TGL5, YOR081C, Q12043); Lipase 4 (TGL4, YKR089C, P36165); Phosphatidylglycerophosphatase GEP4, mitochondrial (GEP4, YHR100C, P38812); Taz1p (N1NWI7); Cld1p (N1P9W4); Mitochondrial distribution and morphology protein 35 (MDM35, YKL053C-A, O60200); Mitochondrial distribution and morphology protein 10 (MDM10, YAL010C, P18409); Maintenance of mitochondrial morphology protein 1 (MMM1, YLL006W, P41800); Mitochondrial distribution and morphology protein 34 (MDM34, YGL219C, P53083); Phosphatidate cytidylyltransferase, mitochondrial (TAM41, YGR046W, P53230); Protein UPS1, mitochondrial (UPS1, YLR193C, Q05776); Lysophosphatidic acid:oleoyl-CoA acyltransferase 1 (LOA1, YPR139C, Q06508); Mitochondrial distribution and morphology protein 12 (MDM12, YOL009C, Q92328)

Metabolites:
Coenzyme A; Glycerol 3-phosphate; Pyrophosphate; LPA(16:0/0:0); Cytidine triphosphate; Palmityl-CoA; Dihydroxyacetone phosphate; Cytidine monophosphate; NADPH; NADP; hexadec-2-enoyl-CoA; palmitoyl-CoA; hydron; water; phosphate; PA(16:0/16:1(9Z)); CL(16:1(11Z)/16:1(11Z)/16:1(11Z)/20:1(13Z)); 1-MLCL(0:0/16:0/16:0/16:0); 2-MLCL(16:0/16:0/16:0/0:0); CDP-DG(16:1(11Z)/16:1(11Z)); CDP-DG(16:1(11Z)/20:1(13Z)); PA(16:1(11Z)/16:1(11Z)); PGP(16:1(11Z)/16:1(11Z)); PG(16:1(11Z)/16:1(11Z)); Glycerone phosphate